Lysine biosynthesis in Clostridioides difficile CD196
Subsystem of 645462.3 (emmamglass/PATHGENN), a genome-scale metabolic model of Clostridioides difficile CD196. It holds 12 reactions and 37 genes.
The model file names no subsystems; reactions are grouped by the subsystem or pathway that their identifiers have in BiGG, VMH, KEGG or MetaCyc, so a group may be only a fragment of its pathway.
Identifiers like puf:UFO1_1051 are KEGG genes, often of other species, which seem to stand in for this genome's matching genes.

1. N-Succinyl-LL-2,6-diaminoheptanedioate amidohydrolase (rxn01973_c), EC 3.5.1.18
   N-Succinyl-L-2,6-diaminopimelate + H2O ⇌ Succinate + LL-2,6-Diaminopimelate  (cytosol)
   Genes: puf:UFO1_1051 or bsj:UP17_02535 or cdc:CD196_0307 or jeh:EJN90_09380 or tli:Tlie_0019 or cdc:CD196_1852 or pub:SAR11_0462 or cdc:CD196_0152 or rul:UC8_11290 or lacy:A4V08_35160

2. N6-Acetyl-LL-2,6-diaminoheptanedioate amidohydrolase (rxn01972_c), EC 3.5.1.47
   N-acetyl-LL-2,6-diaminopimelate + H2O ⇌ LL-2,6-Diaminopimelate + Acetate  (cytosol)
   Genes: cdf:CD630_32210 or mpz:Marpi_0578

3. DAPE (rxn27789_c), EC 5.1.1.7
   LL-2,6-Diaminopimelate ⇌ meso-2,6-Diaminopimelate  (cytosol)
   Genes: cdc:CD196_2430

4. DAP-decarboxylase (rxn27788_c), EC 4.1.1.20
   meso-2,6-Diaminopimelate + H+ → L-Lysine + CO2  (cytosol)
   Genes: caer:CSV91_01285 or cdc:CD196_1917 or cdc:CD196_1728

5. Udp-N-Acetylmuramoyl-L-Alanyl-D-Glutamate:(L)-Meso-2,6-Diaminoheptanedioate Gamma-Ligase (Adp-Forming) (rxn02011_c), EC 6.3.2.13
   UDP-N-acetylmuramoyl-L-alanyl-D-glutamate + ATP + meso-2,6-Diaminopimelate → UDP-N-acetylmuramoyl-L-alanyl-D-gamma-glutamyl-meso-2-6-diaminopimelate + ADP + Phosphate + H+  (cytosol)
   Genes: smur:BWP33_05770 or cdc:CD196_2505

6. UDP-N-acetylmuramoyl-L-alanyl-D-glutamyl-meso-2,6-diaminopimeloyl-D-alanyl-D-alanine synthetase (rxn13914_c), EC 6.3.2.10, 6.3.2.15
   Ala-Ala + ATP + UDP-N-acetylmuramoyl-L-alanyl-D-gamma-glutamyl-meso-2-6-diaminopimelate ⇌ UDP-N-acetylmuramoyl-L-alanyl-D-glutamyl-6-carboxy-L-lysyl-D-alanyl- D-alanine + ADP + Phosphate + H+  (cytosol)
   Genes: cdc:CD196_2496 or halk:CUU95_12670 or dsf:UWK_01734 or thu:AC731_011185

7. (S)-2,3,4,5-tetrahydropyridine-2,6-dicarboxylate:NAD(P)+ oxidoreductase (rxn27816_c), EC 1.3.1.26
   tetrahydrodipicolinate + NAD ⇌ Dihydrodipicolinate + NADH + H+  (cytosol)
   Genes: cdf:CD630_32290 or cdc:CD196_3040

8. (S)-2,3,4,5-tetrahydropyridine-2,6-dicarboxylate:NAD(P)+ oxidoreductase (rxn27815_c), EC 1.3.1.26
   NADP + tetrahydrodipicolinate ⇌ NADPH + H+ + Dihydrodipicolinate  (cytosol)
   Genes: cdf:CD630_32290 or cdc:CD196_3040

9. 2-Aminoadipic Aminotransferase (rxn17384_c), EC 2.6.1.39
   L-2-Aminoadipate + 2-Oxoglutarate ⇌ 2-Oxoadipate + L-Glutamate  (cytosol)
   Genes: mas:Mahau_2250 or roc:HF520_02675 or cdrk:B9W14_12950 or dgi:Desgi_0526 or aoe:Clos_1183 or cdc:CD196_3478 or ful:C4N20_08565 or cdc:CD196_2268 or dai:Desaci_2415 or cck:Ccar_08480

10. N-Succinyl-L-2,6-Diaminoheptanedioate:2-Oxoglutarate Amino-Transferase (rxn03087_c), EC 2.6.1.17
   2-Oxoglutarate + N-Succinyl-L-2,6-diaminopimelate ⇌ N-Succinyl-L-2-amino-6-oxopimelate + L-Glutamate  (cytosol)
   Genes: cdc:CD196_1901

11. Succinyl-Coa:2,3,4,5-Tetrahydropyridine-2,6-Dicarboxylate N-Succinyltransferase (rxn03031_c), EC 2.3.1.117
   H2O + Succinyl-CoA + tetrahydrodipicolinate ⇌ N-Succinyl-L-2-amino-6-oxopimelate + CoA  (cytosol)
   Genes: cdc:CD196_3041

12. Homocitrate Synthase (rxn30391_c), EC 2.3.3.14, 4.1.3.21
   H2O + Acetyl-CoA + 2-Oxoglutarate → Homocitrate + CoA + H+  (cytosol)
   Genes: cdc:CD196_0781

Genes: caer:CSV91_01285, cdc:CD196_1917, cdc:CD196_1728, puf:UFO1_1051, bsj:UP17_02535, cdc:CD196_0307, jeh:EJN90_09380, tli:Tlie_0019, cdc:CD196_1852, pub:SAR11_0462, cdc:CD196_0152, rul:UC8_11290, lacy:A4V08_35160, cdf:CD630_32290, cdc:CD196_3040, mas:Mahau_2250, roc:HF520_02675, cdrk:B9W14_12950, dgi:Desgi_0526, aoe:Clos_1183, cdc:CD196_3478, ful:C4N20_08565, cdc:CD196_2268, dai:Desaci_2415, cck:Ccar_08480, cdf:CD630_32210, mpz:Marpi_0578, smur:BWP33_05770, cdc:CD196_2505, cdc:CD196_2496, halk:CUU95_12670, dsf:UWK_01734, thu:AC731_011185, cdc:CD196_2430, cdc:CD196_0781, cdc:CD196_1901, cdc:CD196_3041